Transport, Outer Membrane in Vibrio mediterranei NBRC 15635
Subsystem of EMBL GEMs Vibrio mediterranei NBRC 15635, a genome-scale metabolic model of Vibrio mediterranei NBRC 15635. It holds 38 reactions and 24 genes.
The model file names no subsystems; reactions are grouped by the subsystem or pathway that their identifiers have in BiGG, VMH, KEGG or MetaCyc, so a group may be only a fragment of its pathway.

1. 1,4-alpha-D-glucan transport via diffusion (extracellular to periplasm) irreversible, EC 2.4.1.161
   1,4-alpha-D-glucan [extracellular space] -> 1,4-alpha-D-glucan [periplasm]
   Genes: WP_062458646.1

2. 3,4DHBZt2
   3,4-Dihydroxybenzoate [extracellular space] <-> 3,4-Dihydroxybenzoate [periplasm]
   Genes: WP_062463398.1

3. Adenosine transport via diffusion (extracellular to periplasm)
   Adenosine [extracellular space] <-> Adenosine [periplasm]

4. Arsenate transporter (extracellular to periplasm)
   Arsenate [extracellular space] <-> Arsenate [periplasm]
   Genes: WP_062459543.1 or WP_062462710.1

5. Chloramphenicol transport via TolC system
   Chloramphenicol [periplasm] + H+ [periplasm] -> H+ [cytosol] + Chloramphenicol [extracellular space]
   Genes: (HOP38_RS17170 [WP_006069362_1] and WP_006070230.1 and WP_062458660.1) or (HOP38_RS17170 [WP_006069362_1] and tolC [WP_038224336_1] and WP_062458660.1)

6. Deoxycytidine transport via diffusion (extracellular to periplasm)
   Deoxycytidine [extracellular space] <-> Deoxycytidine [periplasm]

7. Fatty acid (dodecanoate) transport via facilitated irreversible diffusion (extracellular to periplasm)
   Dodecanoate (n-C12:0) [extracellular space] -> Dodecanoate (n-C12:0) [periplasm]
   Genes: WP_038226987.1 or WP_062457900.1 or WP_062457903.1

8. Doxorubicin transport via TolC system
   Doxorubicin [periplasm] + H+ [periplasm] -> H+ [cytosol] + Doxorubicin [extracellular space]
   Genes: (HOP38_RS17170 [WP_006069362_1] and WP_006070230.1 and WP_062458660.1) or (HOP38_RS17170 [WP_006069362_1] and tolC [WP_038224336_1] and WP_062458660.1)

9. Ferric-dicitrate transport via ton system (extracellular)
   Fe(III)dicitrate [extracellular space] + H+ [periplasm] -> H+ [cytosol] + Fe(III)dicitrate [periplasm]
   Genes: tolQ [WP_006075294_1] and HOP38_RS05260 [WP_006075295_1] and WP_006075431.1 and WP_062463738.1

10. Fe-enterobactin transport via ton system (extracellular)
   Fe-enterobactin [extracellular space] + H+ [periplasm] -> H+ [cytosol] + Fe-enterobactin [periplasm]
   Genes: (tolQ [WP_006075294_1] and HOP38_RS05260 [WP_006075295_1] and WP_006075431.1) or (tolQ [WP_006075294_1] and HOP38_RS05260 [WP_006075295_1] and WP_006075431.1 and WP_062457880.1)

11. Fusidic acid transport via TolC system
   Fusidic acid [periplasm] + H+ [periplasm] -> H+ [cytosol] + Fusidic acid [extracellular space]
   Genes: (HOP38_RS17170 [WP_006069362_1] and WP_006070230.1 and WP_062458660.1) or (HOP38_RS17170 [WP_006069362_1] and tolC [WP_038224336_1] and WP_062458660.1)

12. Guanine transport via diffusion (extracellular to periplasm)
   Guanine [extracellular space] <-> Guanine [periplasm]
   Genes: WP_062459543.1 or WP_062462710.1

13. Bicarbonate transport via diffusion (extracellular to periplasm)
   Bicarbonate [extracellular space] <-> Bicarbonate [periplasm]

14. Hexadecanoate transport via facilitated irreversible diffusion (extracellular to periplasm)
   Hexadecanoate (n-C16:0) [extracellular space] -> Hexadecanoate (n-C16:0) [periplasm]
   Genes: WP_038226987.1 or WP_062457900.1 or WP_062457903.1

15. Hexadecenoate transport via facilitated irreversible diffusion (extracellular to periplasm)
   Hexadecenoate (n-C16:1) [extracellular space] -> Hexadecenoate (n-C16:1) [periplasm]
   Genes: WP_038226987.1 or WP_062457900.1 or WP_062457903.1

16. 4-hydroxyphenylacetate transport via diffusion (extracellular to periplasm)
   4-Hydroxyphenylacetate [extracellular space] <-> 4-Hydroxyphenylacetate [periplasm]
   Genes: WP_062455579.1 or WP_062456023.1 or WP_062458326.1 or WP_062459138.1 or WP_062459141.1 or WP_062460164.1

17. Isobutyrate transport via diffusion (extracellular to periplasm)
   Isobutyrate [extracellular space] <-> Isobutyrate [periplasm]
   Genes: WP_062459543.1 or WP_062462710.1

18. Inosine transport via diffusion (extracellular to periplasm)
   Inosine [extracellular space] <-> Inosine [periplasm]

19. Maltohexaose transport via diffusion (extracellular to periplasm) irreversible
   Maltohexaose [extracellular space] -> Maltohexaose [periplasm]
   Genes: WP_062458646.1

20. MaltopentaoseMaltotriose transport via diffusion (extracellular to periplasm) irreversible
   Maltopentaose [extracellular space] -> Maltopentaose [periplasm]
   Genes: WP_062458646.1

21. MaltoseMaltotriose transport via diffusion (extracellular to periplasm) irreversible
   Maltose [extracellular space] -> Maltose [periplasm]
   Genes: WP_062458646.1

22. Maltotriose transport via diffusion (extracellular to periplasm) irreversible
   Maltotriose [extracellular space] -> Maltotriose [periplasm]
   Genes: WP_062458646.1

23. MaltotetraoseMaltotriose transport via diffusion (extracellular to periplasm) irreversible
   Maltotetraose [extracellular space] -> Maltotetraose [periplasm]
   Genes: WP_062458646.1

24. Minocycline transport via TolC system
   H+ [periplasm] + Minocycline [periplasm] -> H+ [cytosol] + Minocycline [extracellular space]
   Genes: (HOP38_RS17170 [WP_006069362_1] and WP_006070230.1 and WP_062458660.1) or (HOP38_RS17170 [WP_006069362_1] and tolC [WP_038224336_1] and WP_062458660.1)

25. Nitrogen exchange, diffusion (extra-organism to periplasm)
   Nitrogen [extracellular space] <-> Nitrogen [periplasm]
   Genes: WP_062459543.1 or WP_062462710.1

26. Octadecanoate transport via facilitated irreversible diffusion (extracellular to periplasm)
   Octadecanoate (n-C18:0) [extracellular space] -> Octadecanoate (n-C18:0) [periplasm]
   Genes: WP_038226987.1 or WP_062457900.1 or WP_062457903.1

27. Octadecenoate (n-C18:1) transport via facilitated irreversible diffusion (extracellular to periplasm)
   Octadecenoate (n-C18:1) [extracellular space] -> Octadecenoate (n-C18:1) [periplasm]
   Genes: WP_038226987.1 or WP_062457900.1 or WP_062457903.1

28. Oxalate:Formate antiporter (extracellular to periplasm)
   Oxalate [extracellular space] <-> Oxalate [periplasm]
   Genes: WP_062459543.1 or WP_062462710.1

29. Salmochelin S4 Fe III transport via ton system extracellular
   H+ [periplasm] + Salmochelin-S4-Fe-III [extracellular space] -> H+ [cytosol] + Salmochelin-S4-Fe-III [periplasm]
   Genes: (tolQ [WP_006075294_1] and HOP38_RS05260 [WP_006075295_1] and WP_006075431.1 and WP_062458793.1) or (HOP38_RS05260 [WP_006075295_1] and WP_006075431.1 and WP_062456781.1 and WP_062458793.1)

30. Toluene  outer membrane porin transport
   Toluene [extracellular space] <-> Toluene [periplasm]
   Genes: WP_062459543.1 or WP_062462710.1

31. Tetradecanoate transport via facilitated irreversible diffusion (extracellular to periplasm)
   Tetradecanoate (n-C14:0) [extracellular space] -> Tetradecanoate (n-C14:0) [periplasm]
   Genes: WP_038226987.1 or WP_062457900.1 or WP_062457903.1

32. Tetradecenoate transport via facilitated irreversible diffusion (extracellular to periplasm)
   Tetradecenoate (n-C14:1) [extracellular space] -> Tetradecenoate (n-C14:1) [periplasm]
   Genes: WP_038226987.1 or WP_062457900.1 or WP_062457903.1

33. Tetracycline transport via TolC system
   H+ [periplasm] + Tetracycline [periplasm] -> H+ [cytosol] + Tetracycline [extracellular space]
   Genes: (HOP38_RS17170 [WP_006069362_1] and WP_006070230.1 and WP_062458660.1) or (HOP38_RS17170 [WP_006069362_1] and tolC [WP_038224336_1] and WP_062458660.1)

34. Uridine transport via diffusion (extracellular to periplasm)
   Uridine [extracellular space] <-> Uridine [periplasm]

35. Novobiocin transport via diffusion (extracellular to periplasm)
   Novobiocin [extracellular space] <-> Novobiocin [periplasm]
   Genes: none (spontaneous)

36. Novobiocin transport via TolC system
   H+ [periplasm] + Novobiocin [periplasm] -> H+ [cytosol] + Novobiocin [extracellular space]
   Genes: (HOP38_RS17170 [WP_006069362_1] and WP_006070230.1 and WP_062458660.1) or (HOP38_RS17170 [WP_006069362_1] and tolC [WP_038224336_1] and WP_062458660.1)

37. Rifampin transport via diffusion (extracellular to periplasm)
   Rifampin [extracellular space] <-> Rifampin [periplasm]
   Genes: none (spontaneous)

38. Rifampin transport via TolC system
   H+ [periplasm] + Rifampin [periplasm] -> H+ [cytosol] + Rifampin [extracellular space]
   Genes: (HOP38_RS17170 [WP_006069362_1] and WP_006070230.1 and WP_062458660.1) or (HOP38_RS17170 [WP_006069362_1] and tolC [WP_038224336_1] and WP_062458660.1)